Histidine Metabolism in an organism or community that the file does not name
Subsystem of resveratrol_model (AndrasHartmann/OptPipe), a genome-scale metabolic model of an organism or community that the file does not name. It holds 10 reactions and 10 genes.

1. prsA
   ATP C10H12N5O13P3 + Alpha-D-Ribose 5-phosphate => AMP C10H12N5O7P + 5-Phospho-alpha-D-ribose 1-diphosphate  (cytoplasm)
   Genes: prs

2. hisG
   ATP C10H12N5O13P3 + 5-Phospho-alpha-D-ribose 1-diphosphate => Diphosphate + 1-(5-Phosphoribosyl)-ATP  (cytoplasm)
   Genes: hisG

3. hisE
   H2O + 1-(5-Phosphoribosyl)-ATP => Diphosphate + 1-(5-Phosphoribosyl)-AMP  (cytoplasm)
   Genes: hisI_1

4. hisI
   H2O + 1-(5-Phosphoribosyl)-AMP => 1-(5-Phosphoribosyl)-5-[(5-phosphoribosylamino)methylideneamino]imidazole-4-carboxamide  (cytoplasm)
   Genes: hisI_2

5. hisA
   1-(5-Phosphoribosyl)-5-[(5-phosphoribosylamino)methylideneamino]imidazole-4-carboxamide => 5-[(5-phospho-1-deoxyribulos-1-ylamino)methylideneamino]-1-(5-phosphoribosyl)imidazole-4-carboxamide  (cytoplasm)
   Genes: hisA

6. hisFH
   Ammonia + 5-[(5-phospho-1-deoxyribulos-1-ylamino)methylideneamino]-1-(5-phosphoribosyl)imidazole-4-carboxamide <=> 5-Amino-1-(5-Phospho-D-ribosyl)imidazole-4-carboxamide + D-erythro-1-(Imidazol-4-yl)glycerol 3-phosphate  (cytoplasm)
   Genes: hisFH

7. hisB
   D-erythro-1-(Imidazol-4-yl)glycerol 3-phosphate => H2O + 3-(Imidazol-4-yl)-2-oxopropyl phosphate  (cytoplasm)
   Genes: hisB_1

8. hisC
   L-Glutamate + 3-(Imidazol-4-yl)-2-oxopropyl phosphate => 2-Oxoglutarate + L-Histidinol phosphate  (cytoplasm)
   Genes: hisC

9. hisN
   H2O + L-Histidinol phosphate <=> 3 H+ + Phosphate + L-Histidinol  (cytoplasm)
   Genes: hisB_2

10. hisD
   H2O + 2 NAD+ + L-Histidinol => 2 H+ + 2 NADH + L-Histidine  (cytoplasm)
   Genes: hisD

Genes: prs, hisG, hisI_2, hisI_1, hisA, hisFH, hisB_1, hisC, hisB_2, hisD